Nucleotide sugar metabolism in Salmonella enterica subsp enterica serovar Agona str 03 O 05
Subsystem of AGORA2 Salmonella enterica subsp enterica serovar Agona str 03 O 05, a genome-scale metabolic model of Salmonella enterica subsp enterica serovar Agona str 03 O 05, version 2.01. It holds 6 reactions and 14 genes.

- D-Glucose 1-phosphate + GTP + H+ -> GDP-glucose + Diphosphate in the cytosol. GTP:alpha-D-glucose-1-phosphate guanylyltransferase, encoded by WP_000011576.1 or SA03_RS18950.
- CDP-3,6-dideoxy-D-glucose <-> CDP-3,6-dideoxy-D-mannose in the cytosol. CDP-3,6-dideoxy-D-glucose 2-epimerase, encoded by SA03_RS10270.
- ADP + D-Glucose 1-phosphate + H+ <-> ADP alpha-D-glucoside(2-) + phosphate in the cytosol. ADP:glucose-1-phosphate adenylyltransferase, encoded by WP_001092269.1.
- dTTP + D-Glucose 1-phosphate + H+ -> dTDP-glucose(2-) + Diphosphate in the cytosol. Glucose-1-Phosphate Thymidylyltransferase (EC 2.7.7.24), encoded by SA03_RS20630 or WP_000857531.1 or WP_000676080.1 or SA03_RS10255. MetaNetX MNXR69063.
- dTDP-glucose(2-) -> dTDP-4-dehydro-6-deoxy-alpha-D-glucose(2-) + H2O in the cytosol. DTDPglucose 4, 6-Dehydratase (EC 4.2.1.46), encoded by SA03_RS10260 or WP_000822143.1 or SA03_RS20620 or WP_000697849.1. MetaNetX MNXR5009.
- ATP + alpha-D-Ribose 5-phosphate <-> ADP + H+ + D-Ribose 1,5-bisphosphate in the cytosol. ATP:D-ribose-5-phosphate 1-phosphotransferase, encoded by WP_000068097.1 or SA03_RS18135.

Genes: WP_000011576.1, SA03_RS18950, SA03_RS10270, WP_001092269.1, SA03_RS20630, WP_000857531.1, WP_000676080.1, SA03_RS10255, WP_000068097.1, SA03_RS18135, SA03_RS10260, WP_000822143.1, SA03_RS20620, WP_000697849.1